One subsystem of SRR9275041.asm1 (Gibbons-Lab/2021_microbiome_course_data), a genome-scale metabolic model of an organism or community that the file does not name: 29 reactions and 2 genes.
The model file names no subsystems; reactions are grouped by the subsystem or pathway that their identifiers have in BiGG, VMH, KEGG or MetaCyc, so a group may be only a fragment of its pathway.

1. MNXR19104
   Chsterol c + NAD+ -> Cholest-4-en-3-one + H+ + NADH  (cytosol)
   Genes: k141_3_16

2. MNXR19061
   Cholest-4-en-3-one + NADH + O2 -> H+ + H2O + 26-Hydroxycholest-4-en-3-one + NAD+  (cytosol)

3. CYP2
   26-Hydroxycholest-4-en-3-one + NAD+ -> H+ + NADH + 26-Oxocholest-4-en-3-one  (cytosol)

4. CYP3
   H+ + NADH + O2 + 26-Oxocholest-4-en-3-one -> 26-Carboxycholest-4-en-3-one + H2O + NAD+  (cytosol)

5. MNXR86378
   ATP + 26-Carboxycholest-4-en-3-one + CoA + 3 H+ -> ADP + CoA-cholest-4-en-3-one C8 side chain + Phosphate  (cytosol)

6. MNXR87732
   CoA-cholest-4-en-3-one C8 side chain + FAD -> CoA-24-ene-cholest-4-en-3-one C8 side chain + FADH2  (cytosol)

7. ECHA191
   CoA-24-ene-cholest-4-en-3-one C8 side chain + H2O <-> CoA-24-hydroxy-cholest-4-en-3-one C8 side chain  (cytosol)

8. FADB2
   CoA-24-hydroxy-cholest-4-en-3-one C8 side chain + NAD+ -> H+ + NADH + CoA-24-one-cholest-4-en-3-one C8 side chain  (cytosol)

9. MNXR76950
   CoA + CoA-24-one-cholest-4-en-3-one C8 side chain -> CoA-cholest-4-en-3-one C5 side chain + Propanoyl-CoA  (cytosol)

10. MNXR87732
   CoA-cholest-4-en-3-one C5 side chain + FAD -> CoA-22-ene-cholest-4-en-3-one C5 side chain + FADH2  (cytosol)

11. ECHA192
   CoA-22-ene-cholest-4-en-3-one C5 side chain + H2O <-> CoA-22-hydroxy-cholest-4-en-3-one C5 side chain  (cytosol)

12. FADB3
   CoA-22-hydroxy-cholest-4-en-3-one C5 side chain + NAD+ -> H+ + NADH + CoA-22-one-cholest-4-en-3-one C5 side chain  (cytosol)

13. MNXR22325
   CoA + CoA-22-one-cholest-4-en-3-one C5 side chain -> Acetyl-CoA + CoA-cholest-4-en-3-one C3 side chain  (cytosol)

14. MNXR87738
   CoA-cholest-4-en-3-one C3 side chain + FAD + H+ -> CoA-20-ene-cholest-4-en-3-one C5 side chain + FADH2  (cytosol)

15. ECHA193
   CoA-20-ene-cholest-4-en-3-one C5 side chain + H2O <-> CoA-20-hydroxy-cholest-4-en-3-one C5 side chain  (cytosol)

16. MNXR76960
   CoA-20-hydroxy-cholest-4-en-3-one C5 side chain -> Androst-4-ene-3,17-dione + 4 H+ + Propanoyl-CoA  (cytosol)

17. MNXR85993
   Androst-4-ene-3,17-dione + NAD+ -> Androsta-1,4-diene-3,17-dione + H+ + NADH  (cytosol)

18. R09860
   Androsta-1,4-diene-3,17-dione + H+ + NADH + O2 -> 9alpha-Hydroxyandrosta-1,4-diene-3,17-dione + H2O + NAD+  (cytosol)

19. MNXR19078
   9alpha-Hydroxyandrosta-1,4-diene-3,17-dione -> Secophenol  (cytosol)

20. MNXR75761
   Secophenol + Reduced FMN + O2 -> 3,4-Dihydroxy-9,10-secoandrosta-1,3,5(10)-triene-9,17-dione + FMN C17H19N4O9P + H2O  (cytosol)

21. R04597
   3,4-Dihydroxy-9,10-secoandrosta-1,3,5(10)-triene-9,17-dione + O2 -> 9,10-disecoandrosta-1(10),2-dien-4-oate  (cytosol)

22. MNXR76953
   9,10-disecoandrosta-1(10),2-dien-4-oate + H2O -> (2Z,4Z)-2-Hydroxyhexa-2,4-dienoic acid + 3-[(3aS,4S,7aS)-7a-Methyl-1,5-dioxo-octahydro-1H-inden-4-yl]propanoic acid  (cytosol)

23. R09960
   H2O + (2Z,4Z)-2-Hydroxyhexa-2,4-dienoic acid -> 4-Hydroxy-2-oxohexanoic acid + H+  (cytosol)

24. MNXR22341
   ATP + CoA + 3 H+ + 3-[(3aS,4S,7aS)-7a-Methyl-1,5-dioxo-octahydro-1H-inden-4-yl]propanoic acid -> AMP + 3-[(3aS,4S,7aS)-7a-Methyl-1,5-dioxo-octahydro-1H-inden-4-yl]propanoyl-CoA; + Diphosphate  (cytosol)
   Genes: k141_30_47

25. HIPB
   H+ + 3-[(3aS,4S,7aS)-7a-Methyl-1,5-dioxo-octahydro-1H-inden-4-yl]propanoyl-CoA; + NADH -> 5-hydroxy-3-[(3aS,4S,5R,7aS)-7a-methyl-1,5-dioxo-octahydro-1H-inden-4-yl]propanoyl-CoA + NAD+  (cytosol)

26. MNXR87739
   5-hydroxy-3-[(3aS,4S,5R,7aS)-7a-methyl-1,5-dioxo-octahydro-1H-inden-4-yl]propanoyl-CoA + FAD -> FADH2 + (2E)-3-[(3aS,4S,5R,7aS)-5-hydroxy-7a-methyl-1-oxo-octahydro-1H-inden-4-yl]prop-2-enoyl-CoA  (cytosol)

27. MNXR84970
   H2O + (2E)-3-[(3aS,4S,5R,7aS)-5-hydroxy-7a-methyl-1-oxo-octahydro-1H-inden-4-yl]prop-2-enoyl-CoA -> 3-[(3aS,4S,5R,7aS)-5-hydroxy-7a-methyl-1-oxo-octahydro-1H-inden-4-yl]-3-hydroxypropanoyl-CoA  (cytosol)

28. MNXR22345
   3-[(3aS,4S,5R,7aS)-5-hydroxy-7a-methyl-1-oxo-octahydro-1H-inden-4-yl]-3-hydroxypropanoyl-CoA + NAD+ -> H+ + 3-[(3aS,4S,5R,7aS)-5-hydroxy-7a-methyl-1-oxo-octahydro-1H-inden-4-yl]-3-oxopropanoyl-CoA + NADH  (cytosol)

29. HIAA
   H2O + 3-[(3aS,4S,5R,7aS)-5-hydroxy-7a-methyl-1-oxo-octahydro-1H-inden-4-yl]-3-oxopropanoyl-CoA -> Acetyl-CoA + 3-[(3aS,4S,5R,7aS)-5-hydroxy-7a-methyl-1-oxo-octahydro-1H-indene-4-carboxylate  (cytosol)

Genes: k141_3_16, k141_30_47

Subsystem: Cholesterol degradation